Glycolysis / Gluconeogenesis in Streptococcus pneumoniae serotype 1 (strain INV104)
Subsystem of Path2Models BMID000000142242, a genome-scale metabolic model of Streptococcus pneumoniae serotype 1 (strain INV104). It holds 41 reactions and 33 genes.
The model assigns no subsystems; reactions are grouped by the KEGG pathway of their KEGG reaction, so a group may be only a fragment of its pathway. Arrows are two-way because the pipeline did not curate directions.

1. D-fructose-1,6-bisphosphate D-glyceraldehyde-3-phosphate-lyase (glycerone-phosphate-forming) (MNXR2184_i), EC 4.1.2.13
   D-fructofuranose 1,6-bisphosphate(4-) ⇌ D-glyceraldehyde 3-phosphate + glycerone phosphate  (intracellular)
   Genes: INV104_05040

2. D-glyceraldehyde-3-phosphate:NAD+ oxidoreductase (phosphorylating) (MNXR2549_i), EC 1.2.1.12, 1.2.1.13, 1.2.1.59
   H(+) + NADH(2-) + 3-phosphonato-D-glyceroyl phosphate(4-) ⇌ D-glyceraldehyde 3-phosphate + NAD(+) + phosphate  (intracellular)
   Genes: INV104_17320

3. D-glyceraldehyde-3-phosphate aldose-ketose-isomerase (MNXR5115_i), EC 5.3.1.1
   glycerone phosphate ⇌ D-glyceraldehyde 3-phosphate  (intracellular)
   Genes: INV104_13460

4. D-glyceraldehyde-3-phosphate:NADP+ oxidoreductase (phosphorylating) (MNXR2550_i), EC 1.2.1.13, 1.2.1.59
   H(+) + 3-phosphonato-D-glyceroyl phosphate(4-) + NADPH ⇌ NADP(+) + D-glyceraldehyde 3-phosphate + phosphate  (intracellular)
   Genes: INV104_17320

5. Ethanol:NADP+ oxidoreductase (MNXR649_i), EC 1.1.1.1, 1.1.1.184, 1.1.1.191, 1.1.1.2, 1.1.1.21, 1.1.1.215, 1.1.1.263, 1.1.1.265, 1.1.1.283, 1.1.1.71, 1.1.1.72, 1.1.1.79, 1.1.1.91
   H(+) + NADPH + acetaldehyde ⇌ ethanol + NADP(+)  (intracellular)
   Genes: INV104_02420 or INV104_17440

6. ethanol:NAD+ oxidoreductase (MNXR648_i), EC 1.1.1.1, 1.1.1.6, 1.1.1.71, 1.1.1.78
   H(+) + NADH(2-) + acetaldehyde ⇌ ethanol + NAD(+)  (intracellular)
   Genes: INV104_02420 or INV104_17440

7. ethanol:cytochrome c oxidoreductase (MNXR59803_i), EC 1.1.2.8
   2 H(+) + 2 ferrocytochrome c + acetaldehyde ⇌ 2 ferricytochrome c + ethanol  (intracellular)
   Genes: INV104_02420 or INV104_17440

8. ethanol:cytochrome c oxidoreductase (MNXR61040_i), EC 1.1.2.7
   2 H(+) + 2 a reduced cytochrome cL + acetaldehyde ⇌ ethanol + 2 Cytochrome cL  (intracellular)
   Genes: INV104_02420 or INV104_17440

9. (S)-Lactate:NAD+ oxidoreductase (MNXR3215_i), EC 1.1.1.27
   H(+) + NADH(2-) + pyruvate ⇌ (S)-lactate + NAD(+)  (intracellular)
   Genes: INV104_10480

10. enzyme N6-(dihydrolipoyl)lysine:NAD+ oxidoreductase (MNXR60456_i), EC 1.8.1.4
   H(+) + NADH(2-) + Enzyme N6-(lipoyl)lysine ⇌ dihydrolipoylprotein + NAD(+)  (intracellular)
   Genes: INV104_10020 or INV104_10030 or INV104_10040 or INV104_10050

11. acetyl-CoA:enzyme N6-(dihydrolipoyl)lysine S-acetyltransferase (MNXR15075_i), EC 2.3.1.12
   dihydrolipoylprotein + acetyl-CoA(4-) ⇌ CoA + [Dihydrolipoyllysine-residue acetyltransferase] S-acetyldihydrolipoyllysine  (intracellular)
   Genes: INV104_10030 or INV104_10020 or INV104_10040 or INV104_10050

12. R03270 (MNXR59470_i), EC 1.2.4.1
   H(+) + [Dihydrolipoyllysine-residue acetyltransferase] S-acetyldihydrolipoyllysine + Thiamine diphosphate ⇌ 2-Hydroxyethyl-ThPP + Enzyme N6-(lipoyl)lysine  (intracellular)
   Genes: INV104_10040 or INV104_10050 or INV104_10020 or INV104_10030

13. pyruvate:thiamin diphosphate acetaldehydetransferase (decarboxylating) (MNXR59103_i), EC 1.2.4.1, 2.2.1.6, 4.1.1.1
   H(+) + H(+) + pyruvate + Thiamine diphosphate ⇌ CO(2) + 2-Hydroxyethyl-ThPP  (intracellular)
   Genes: INV104_10040 or INV104_10050 or INV104_03830 or INV104_03840 or INV104_10020 or INV104_10030

14. pyruvate:ferredoxin 2-oxidoreductase (CoA-acetylating) (MNXR56605_i), EC 1.2.7.-, 1.2.7.1
   H(+) + CO(2) + reduced ferredoxin + acetyl-CoA(4-) ⇌ CoA + oxidized ferredoxin + pyruvate  (intracellular)
   Genes: INV104_02120 or INV104_03960 or INV104_10020 or INV104_10030 or INV104_10040 or INV104_10050

15. ATP:pyruvate 2-O-phosphotransferase (MNXR4545_i), EC 2.7.1.40
   pyruvate + ATP ⇌ H(+) + ADP + phosphoenolpyruvate  (intracellular)
   Genes: INV104_07650 or INV104_16830

16. 2-phospho-D-glycerate hydro-lyase (phosphoenolpyruvate-forming) (MNXR1898_i), EC 4.2.1.11
   H2O + phosphoenolpyruvate ⇌ 2-phospho-D-glycerate  (intracellular)
   Genes: INV104_09760

17. 2-Phospho-D-glycerate 2,3-phosphomutase (MNXR4195_i), EC 5.4.2.1, 5.4.2.4
   3-phospho-D-glycerate ⇌ 2-phospho-D-glycerate  (intracellular)
   Genes: INV104_02000 or INV104_08450 or INV104_14080

18. ATP:oxaloacetate carboxy-lyase (transphosphorylating;phosphoenolpyruvate-forming) (MNXR4383_i), EC 4.1.1.49
   CO(2) + ADP + phosphoenolpyruvate ⇌ ATP + oxaloacetate  (intracellular)
   Genes: INV104_09220

19. GTP:oxaloacetate carboxy-lyase (adding GTP;phosphoenolpyruvate-forming) (MNXR55831_i), EC 4.1.1.32
   H(+) + oxaloacetate + GTP ⇌ CO(2) + GDP(2-) + phosphoenolpyruvate  (intracellular)
   Genes: INV104_09220

20. ITP:oxaloacetate carboxy-lyase (adding ITP; phosphoenolpyruvate-forming) (MNXR57656_i), EC 4.1.1.32, 4.1.1.49
   H(+) + CO(2) + phosphoenolpyruvate + IDP ⇌ ITP(3-) + oxaloacetate  (intracellular)
   Genes: INV104_09220

21. ATP:D-fructose-6-phosphate 1-phosphotransferase (MNXR39694_i), EC 2.7.1.11
   H(+) + D-fructofuranose 1,6-bisphosphate(4-) + ADP ⇌ ATP + beta-D-fructofuranose 6-phosphate(2-)  (intracellular)
   Genes: INV104_07640

22. alpha-D-Glucose 6-phosphate ketol-isomerase (MNXR35757_i), EC 5.3.1.9
   beta-D-fructofuranose 6-phosphate(2-) ⇌ alpha-D-glucose 6-phosphate(2-)  (intracellular)
   Genes: INV104_17850

23. Protein-N(pai)-phosphohistidine:sugar N(pai)-phosphotransferase (MNXR15133_i), EC 2.7.1.69
   2 H(+) + alpha-D-glucose 6-phosphate(2-) + Protein histidine ⇌ D-glucopyranose + Protein N(pi)-phospho-L-histidine  (intracellular)
   Genes: INV104_06310 or INV104_14340

24. Protein-N(pai)-phosphohistidine:sugar N(pai)-phosphotransferase (MNXR15929_i), EC 2.7.1.69
   2 H(+) + arbutin 6-phosphate + Protein histidine ⇌ hydroquinone O-beta-D-glucopyranoside + Protein N(pi)-phospho-L-histidine  (intracellular)
   Genes: INV104_06310

25. Protein-N(pai)-phosphohistidine:sugar N(pai)-phosphotransferase (MNXR59641_i), EC 2.7.1.69
   2 H(+) + salicin-6-phosphate + Protein histidine ⇌ salicin + Protein N(pi)-phospho-L-histidine  (intracellular)
   Genes: INV104_06310

26. alpha-D-Glucose 1-phosphate 1,6-phosphomutase (MNXR34277_i), EC 5.4.2.10, 5.4.2.2, 5.4.2.5, 5.4.2.6, 5.4.2.8
   alpha-D-glucose 6-phosphate(2-) ⇌ alpha-D-glucose 1-phosphate(2-)  (intracellular)
   Genes: INV104_12720

27. alpha-D-Glucose 6-phosphate ketol-isomerase (MNXR6501_i), EC 5.1.3.15, 5.3.1.9
   alpha-D-glucose 6-phosphate(2-) ⇌ beta-D-glucose 6-phosphate(2-)  (intracellular)
   Genes: INV104_17850

28. D-glucose-6-phosphate aldose-ketose-isomerase (MNXR31472_i), EC 5.3.1.9
   beta-D-fructofuranose 6-phosphate(2-) ⇌ beta-D-glucose 6-phosphate(2-)  (intracellular)
   Genes: INV104_17850

29. ATP:beta-D-glucose 6-phosphotransferase (MNXR5673_i), EC 2.7.1.1, 2.7.1.2
   H(+) + beta-D-glucose 6-phosphate(2-) + ADP ⇌ beta-D-glucose + ATP  (intracellular)
   Genes: INV104_05590

30. D-glucose 1-epimerase (MNXR6549_i), EC 5.1.3.3
   beta-D-glucose ⇌ alpha-D-glucose  (intracellular)
   Genes: INV104_00560

31. ATP:alpha-D-glucose 6-phosphotransferase (MNXR14890_i), EC 2.7.1.1, 2.7.1.2
   H(+) + alpha-D-glucose 6-phosphate(2-) + ADP ⇌ ATP + alpha-D-glucose  (intracellular)
   Genes: INV104_05590

32. alpha-D-Glucose 6-phosphate phosphohydrolase (MNXR14892_i), EC 3.1.3.9
   H2O + alpha-D-glucose 6-phosphate(2-) ⇌ phosphate + alpha-D-glucose  (intracellular)
   Genes: INV104_05590

33. Polyphosphate:D-glucose 6-phosphotransferase (MNXR14977_i), EC 2.7.1.63
   an oligophosphate + alpha-D-glucose ⇌ an oligophosphate + alpha-D-glucose 6-phosphate(2-)  (intracellular)
   Genes: INV104_05590

34. Polyphosphate:D-glucose 6-phosphotransferase (MNXR14975_i), EC 2.7.1.63
   beta-D-glucose + an oligophosphate ⇌ an oligophosphate + beta-D-glucose 6-phosphate(2-)  (intracellular)
   Genes: INV104_05590

35. Arbutin 6-phosphate glucohydrolase (MNXR15930_i), EC 3.2.1.86
   H2O + arbutin 6-phosphate ⇌ hydroquinone + beta-D-glucose 6-phosphate(2-)  (intracellular)
   Genes: INV104_02240 or INV104_02540 or INV104_04810 or INV104_06110

36. Salicin 6-phosphate glucohydrolase (MNXR54928_i), EC 3.2.1.86
   H2O + salicin-6-phosphate ⇌ salicyl alcohol + beta-D-glucose 6-phosphate(2-)  (intracellular)
   Genes: INV104_02240 or INV104_02540 or INV104_04810 or INV104_06110

37. ADP:D-glucose 6-phosphotransferase (MNXR18585_i), EC 2.7.1.147
   H(+) + AMP + beta-D-glucose 6-phosphate(2-) ⇌ beta-D-glucose + ADP  (intracellular)
   Genes: INV104_05590

38. ADP:D-glucose 6-phosphotransferase (MNXR18584_i), EC 2.7.1.147
   H(+) + AMP + alpha-D-glucose 6-phosphate(2-) ⇌ ADP + alpha-D-glucose  (intracellular)
   Genes: INV104_05590

39. D-Fructose-1,6-bisphosphate 1-phosphohydrolase (MNXR39683_i), EC 3.1.3.11
   H2O + D-fructofuranose 1,6-bisphosphate(4-) ⇌ beta-D-fructofuranose 6-phosphate(2-) + phosphate  (intracellular)
   Genes: INV104_07640

40. ADP:D-fructose-6-phosphate 1-phosphotransferase (MNXR39702_i), EC 2.7.1.146
   H(+) + AMP + D-fructofuranose 1,6-bisphosphate(4-) ⇌ ADP + beta-D-fructofuranose 6-phosphate(2-)  (intracellular)
   Genes: INV104_07640

41. ATP:3-phospho-D-glycerate 1-phosphotransferase (MNXR4189_i), EC 2.7.2.3
   3-phosphonato-D-glyceroyl phosphate(4-) + ADP ⇌ 3-phospho-D-glycerate + ATP  (intracellular)
   Genes: INV104_04250